Path2Models BMID000000141327: alpha-Linolenic acid metabolism
Organism: Enterobacter aerogenes (strain ATCC 13048 / DSM 30053 / JCM 1235 / KCTC 2190 / NBRC 13534 / NCIMB 10102 / NCTC 10006)
12 reactions and 13 genes.
The model assigns no subsystems; reactions are grouped by the KEGG pathway of their KEGG reaction, so a group may be only a fragment of its pathway. Arrows are two-way because the pipeline did not curate directions.

reaction | equation | compartment | EC | gene rule | PMID
MNXR17658_i: R07899 | CoA + OPC4-3-ketoacyl-CoA ⇌ acetyl-CoA(4-) + jasmonoyl-CoA | intracellular | 2.3.1.16 | EAE_08045 or EAE_24670 or MetaCyc_GHNA_4160_MONOMER or MetaCyc_GHNA_1638_MONOMER or MetaCyc_GHNA_4995_MONOMER | -
MNXR60559_i: R07902 | H2O + jasmonoyl-CoA ⇌ H(+) + CoA + (+)-7-iso-jasmonate | intracellular | 3.1.2.20, 3.2.1.- | MetaCyc_GHNA_2624_MONOMER or MetaCyc_GHNA_2902_MONOMER or MetaCyc_GHNA_2944_MONOMER | -
MNXR17654_i: R07895 | CoA + OPC6-3-ketoacyl-CoA ⇌ acetyl-CoA(4-) + OPC4-CoA | intracellular | 2.3.1.16 | EAE_08045 or EAE_24670 or MetaCyc_GHNA_4160_MONOMER or MetaCyc_GHNA_1638_MONOMER or MetaCyc_GHNA_4995_MONOMER | -
MNXR17650_i: R07891 | CoA + OPC8-3-ketoacyl-CoA ⇌ acetyl-CoA(4-) + OPC6-CoA | intracellular | 2.3.1.16 | EAE_08045 or EAE_24670 or MetaCyc_GHNA_4160_MONOMER or MetaCyc_GHNA_1638_MONOMER or MetaCyc_GHNA_4995_MONOMER | -
MNXR48832_i: R07859 | alpha-linolenate + 1-acylglycerophosphocholine ⇌ a 1,2-diacyl-sn-glycero-3-phosphocholine + H2O | intracellular | 3.1.1.4 | EAE_07930 | -
MNXR60536_i: R07860 | 2-acylglycerophosphocholine + alpha-linolenate ⇌ a 1,2-diacyl-sn-glycero-3-phosphocholine + H2O | intracellular | 3.1.1.32 | EAE_07930 | -
MNXR17652_i: R07893 | H2O + OPC6-trans-2-enoyl-CoA ⇌ OPC6-3-hydroxyacyl-CoA | intracellular | 4.2.1.17, 4.2.1.74 | MetaCyc_GHNA_4171_MONOMER or MetaCyc_GHNA_4163_MONOMER | -
MNXR17653_i: R07894 | H(+) + NADH(2-) + OPC6-3-ketoacyl-CoA ⇌ OPC6-3-hydroxyacyl-CoA + NAD(+) | intracellular | 1.1.1.211, 1.1.1.35 | MetaCyc_GHNA_3571_MONOMER or MetaCyc_GHNA_1639_MONOMER | -
MNXR17657_i: R07898 | H(+) + NADH(2-) + OPC4-3-ketoacyl-CoA ⇌ OPC4-3-hydroxyacyl-CoA + NAD(+) | intracellular | 1.1.1.211, 1.1.1.35 | MetaCyc_GHNA_3571_MONOMER or MetaCyc_GHNA_1639_MONOMER | -
MNXR17656_i: R07897 | H2O + OPC4-trans-2-enoyl-CoA ⇌ OPC4-3-hydroxyacyl-CoA | intracellular | 4.2.1.17, 4.2.1.74 | MetaCyc_GHNA_4171_MONOMER or MetaCyc_GHNA_4163_MONOMER | -
MNXR17649_i: R07890 | H(+) + NADH(2-) + OPC8-3-ketoacyl-CoA ⇌ OPC8-3-hydroxyacyl-CoA + NAD(+) | intracellular | 1.1.1.211, 1.1.1.35 | MetaCyc_GHNA_3571_MONOMER or MetaCyc_GHNA_1639_MONOMER | -
MNXR17648_i: R07889 | H2O + OPC8-trans-2-enoyl-CoA ⇌ OPC8-3-hydroxyacyl-CoA | intracellular | 4.2.1.17, 4.2.1.74 | MetaCyc_GHNA_4171_MONOMER or MetaCyc_GHNA_4163_MONOMER | -